A KEGG organism pathway
Organism: Streptococcus pyogenes HSC5 (serotype M14) (Prokaryotes > Bacteria > Bacilli > Streptococcus)
Derived from the reference map by orthology, which does not show that the pathway is active here.
Only part of this genome's gene assignments is listed here.

Reactions
* Acetoacetyl-CoA + Acetyl-CoA => (S)-3-Hydroxy-3-methylglutaryl-CoA. (S)-3-Hydroxy-3-methylglutaryl-CoA + CoA <=> Acetyl-CoA + H2O + Acetoacetyl-CoA (R01978, EC 2.3.3.10). Catalysed by hydroxymethylglutaryl-CoA synthase: L897_03600.
* Succinate semialdehyde => Succinate. Succinate semialdehyde + NAD+ + H2O <=> Succinate + NADH + H+ (R00713, EC 1.2.1.16). Catalysed by succinate-semialdehyde dehydrogenase / glutarate-semialdehyde dehydrogenase: L897_04070.
* Succinate semialdehyde => Succinate. Succinate semialdehyde + NADP+ + H2O <=> Succinate + NADPH + H+ (R00714, EC 1.2.1.16, 1.2.1.79). Catalysed by succinate-semialdehyde dehydrogenase / glutarate-semialdehyde dehydrogenase: L897_04070.
* Acetoacetyl-CoA <=> Acetoacetate. Acetoacetyl-CoA + Acetate <=> Acetoacetate + Acetyl-CoA (R01359, EC 2.8.3.8). Catalysed by acetate CoA/acetoacetate CoA-transferase beta subunit: L897_00855, L897_06740.
* Pyruvate => Acetyl-CoA. Acetyl-CoA + Formate <=> CoA + Pyruvate (R00212, EC 2.3.1.54). Catalysed by formate C-acetyltransferase: L897_07865.
* (R)-Acetoin <=> (R,R)-Butane-2,3-diol. (R,R)-Butane-2,3-diol + NAD+ <=> (R)-Acetoin + NADH + H+ (R02946, EC 1.1.1.4). Catalysed by meso-butanediol dehydrogenase / (S,S)-butanediol dehydrogenase / diacetyl reductase: L897_02865.
* Diacetyl => (R)-Acetoin. (R)-Acetoin + NAD+ <=> Diacetyl + NADH + H+ (R02855, EC 1.1.1.303). Catalysed by meso-butanediol dehydrogenase / (S,S)-butanediol dehydrogenase / diacetyl reductase: L897_02865.
* Diacetyl => (S)-Acetoin. Diacetyl + NADH + H+ <=> (S)-Acetoin + NAD+ (R09078, EC 1.1.1.304). Catalysed by meso-butanediol dehydrogenase / (S,S)-butanediol dehydrogenase / diacetyl reductase: L897_02865.
* (S)-Acetoin <=> (S,S)-Butane-2,3-diol. (S,S)-Butane-2,3-diol + NAD+ <=> (S)-Acetoin + NADH + H+ (R03707, EC 1.1.1.76). Catalysed by meso-butanediol dehydrogenase / (S,S)-butanediol dehydrogenase / diacetyl reductase: L897_02865.
* Butanal => Butanoyl-CoA. Butanal + CoA + NAD+ <=> Butanoyl-CoA + NADH + H+ (R01172, EC 1.2.1.10). Catalysed by acetaldehyde dehydrogenase / alcohol dehydrogenase: L897_00365.
* Butanoyl-CoA <=> Butanoic acid. Butanoyl-CoA + Acetate <=> Butanoic acid + Acetyl-CoA (R01179, EC 2.8.3.8). Catalysed by acetate CoA/acetoacetate CoA-transferase beta subunit: L897_00855, L897_06740.
* Glutaconyl-1-CoA => Crotonoyl-CoA. Glutaconyl-1-CoA <=> Crotonoyl-CoA + CO2 (R03028, EC 1.3.8.6, 7.2.4.5). Catalysed by carboxybiotin decarboxylase: L897_04440.
* meso-2,3-Butanediol <=> (R)-Acetoin. meso-2,3-Butanediol + NAD+ <=> (R)-Acetoin + NADH + H+ (R10505, EC 1.1.1.-). Catalysed by meso-butanediol dehydrogenase / (S,S)-butanediol dehydrogenase / diacetyl reductase: L897_02865.

Name of this pathway: Butanoate metabolism - Streptococcus pyogenes HSC5 (serotype M14)
KEGG pathway spyh00650
Class: Metabolism > Carbohydrate metabolism
